One subsystem of Path2Models BMID000000141924, a genome-scale metabolic model of Salmonella paratyphi C (strain RKS4594): 16 reactions and 27 genes.
The model assigns no subsystems; reactions are grouped by the KEGG pathway of their KEGG reaction, so a group may be only a fragment of its pathway. Arrows are two-way because the pipeline did not curate directions.

- ATP + L-aspartate(1-) <-> 4-phosphonato-L-aspartic acid(2-) + ADP in the intracellular. ATP:L-aspartate 4-phosphotransferase (EC 2.7.2.4), encoded by SPC_0002 or SPC_4210 or SPC_4281 or MetaCyc_GH9O_1_MONOMER or MetaCyc_GH9O_5072_MONOMER or MetaCyc_GH9O_5187_MONOMER.
- H(+) + 4-phosphonato-L-aspartic acid(2-) + NADPH <-> L-aspartate 4-semialdehyde + NADP(+) + phosphate in the intracellular. L-Aspartate-4-semialdehyde:NADP+ oxidoreductase (phosphorylating) (EC 1.2.1.11), encoded by SPC_3608 or MetaCyc_GH9O_4384_MONOMER.
- H(+) + NADH(2-) + L-aspartate 4-semialdehyde <-> L-homoserine zwitterion + NAD(+) in the intracellular. L-Homoserine:NAD+ oxidoreductase (EC 1.1.1.3), encoded by SPC_0002 or SPC_4210.
- H(+) + L-aspartate 4-semialdehyde + NADPH <-> L-homoserine zwitterion + NADP(+) in the intracellular. L-homoserine:NADP+ oxidoreductase (EC 1.1.1.3), encoded by SPC_0002 or SPC_4210 or MetaCyc_GH9O_1_MONOMER or MetaCyc_GH9O_5072_MONOMER.
- H(+) + NADPH + (S)-2,3-dihydrodipicolinate <-> (S)-2,3,4,5-tetrahydrodipicolinate(2-) + NADP(+) in the intracellular. 2,3,4,5-Tetrahydrodipicolinate:NADP+ oxidoreductase (EC 1.3.1.26), encoded by SPC_0068.
- H(+) + NADH(2-) + (S)-2,3-dihydrodipicolinate <-> (S)-2,3,4,5-tetrahydrodipicolinate(2-) + NAD(+) in the intracellular. 2,3,4,5-Tetrahydrodipicolinate:NAD+ oxidoreductase (EC 1.3.1.26), encoded by SPC_0068.
- H2O + (S)-2,3,4,5-tetrahydrodipicolinate(2-) + succinyl-CoA(5-) <-> CoA + L-2-succinylamino-6-oxoheptanedioate(3-) in the intracellular. Succinyl-CoA:2,3,4,5-tetrahydropyridine-2,6-dicarboxylate N-succinyltransferase (EC 2.3.1.117), encoded by SPC_0229.
- L-2-succinylamino-6-oxoheptanedioate(3-) + L-glutamate <-> N-(3-carboxylatopropionyl)-LL-2,6-diaminopimelate(2-) + 2-oxoglutarate in the intracellular. N-Succinyl-L-2,6-diaminoheptanedioate:2-oxoglutarate amino-transferase (EC 2.6.1.17), encoded by SPC_3537 or MetaCyc_GH9O_4303_MONOMER.
- succinate(2-) + (2S,6S)-2,6-diaminopimelic acid dizwitterion <-> N-(3-carboxylatopropionyl)-LL-2,6-diaminopimelate(2-) + H2O in the intracellular. N-Succinyl-LL-2,6-diaminoheptanedioate amidohydrolase (EC 3.5.1.18), encoded by SPC_1176 or MetaCyc_GH9O_464_MONOMER.
- H(+) + H2O + (S)-2,3,4,5-tetrahydrodipicolinate(2-) <-> (S)-2-amino-6-oxopimelate in the intracellular. R04336 (EC 3.5.99.-), no gene assigned.
- pyruvate + L-aspartate 4-semialdehyde <-> H(+) + H2O + (4S)-4-hydroxy-2,3,4,5-tetrahydro-(2S)-dipicolinate in the intracellular. L-aspartate-4-semialdehyde hydro-lyase [adding pyruvate and cyclizing; (2S,4S)-4-hydroxy-2,3,4,5-tetrahydrodipicolinate-forming] (EC 4.3.3.-, 4.3.3.7), encoded by SPC_1170 or SPC_3601 or MetaCyc_GH9O_458_MONOMER.
- H(+) + UDP-N-acetylmuramoyl-L-alanyl-D-glutamyl-6-carboxy-L-lysyl-D-alanyl-D-alanine + ADP + phosphate <-> UDP-N-acetylmuramoyl-L-alanyl-D-gamma-glutamyl-meso-2,6-diaminoheptanedioate(4-) + ATP + D-alanyl-D-alanine in the intracellular. UDP-N-acetylmuramoyl-L-alanyl-D-glutamyl-meso-2,6-diaminoheptanedioate:D-alanyl-D-alanine ligase(ADP-forming) (EC 6.3.2.10, 6.3.2.15), encoded by SPC_0133 or MetaCyc_GH9O_157_MONOMER.
- H(+) + UDP-N-acetylmuramoyl-L-alanyl-D-gamma-glutamyl-meso-2,6-diaminoheptanedioate(4-) + ADP + phosphate <-> ATP + meso-2,6-diaminopimelic acid dizwitterion + UDP-N-acetylmuramoyl-L-alanyl-D-glutamate(4-) in the intracellular. UDP-N-acetylmuramoyl-L-alanyl-D-glutamate:(L)-meso-2,6-diaminoheptanedioate gamma-ligase (ADP-forming) (EC 6.3.2.13), encoded by SPC_0132 or MetaCyc_GH9O_156_MONOMER.
- (2S,6S)-2,6-diaminopimelic acid dizwitterion <-> meso-2,6-diaminopimelic acid dizwitterion in the intracellular. LL-2,6-Diaminoheptanedioate 2-epimerase (EC 5.1.1.7), encoded by SPC_4054 or MetaCyc_GH9O_4889_MONOMER.
- H(+) + meso-2,6-diaminopimelic acid dizwitterion <-> CO(2) + L-lysinium(1+) in the intracellular. meso-2,6-diaminoheptanedioate carboxy-lyase (L-lysine-forming) (EC 4.1.1.20), encoded by SPC_1346 or SPC_3071 or MetaCyc_GH9O_3742_MONOMER.
- H2O + but-1-ene-1,2,4-tricarboxylate <-> (2R)-homocitrate in the intracellular. 2-Hydroxybutane-1,2,4-tricarboxylate hydro-lyase (EC 4.2.1.114, 4.2.1.36, 4.2.1.79), encoded by SPC_2019.

Subsystem: Lysine biosynthesis